Universal-model-MNXref-all (YunliEricHsieh/IMIC): Reactions with no subsystem (part 170 of 226)
Organism: an organism or community that the file does not name
64337 reactions.

46683. MNXR164551_c
   S-hydroxy-L-cysteine residue <-> [Protein]-L-cysteine  (cytosol)

46684. MNXR182876_c
   [Protein]-S-(long-chain-acyl)-L-cysteine + diphosphate + AMP <-> ATP + Higher fatty acid + [Protein]-L-cysteine  (cytosol)

46685. MNXR173703_c
   Long-chain acyl-CoA + H2O <-> Higher fatty acid + CoA  (cytosol)

46686. MNXR182978_c
   acetyl-CoA + malonyl-CoA + 2 NADPH <-> CO2 + 2 NADP(+) + Higher fatty acid + 2 CoA + H2O  (cytosol)

46687. MNXR165781_c
   2 [Fe(III)-leghemoglobin] + NADPH <-> 2 [Fe(II)-leghemoglobin] + NADP(+)  (cytosol)

46688. MNXR165782_c
   NADH + 2 [Fe(III)-leghemoglobin] <-> 2 [Fe(II)-leghemoglobin] + NAD(+)  (cytosol)

46689. MNXR164684_c
   H(+) + NADH + 5-deoxy-5-amino-3-dehydroshikimate <-> 5-Deoxy-5-aminoshikimic acid + NAD(+)  (cytosol)

46690. MNXR164749_c
   H(+) + NADH + O2 + all-trans-beta-carotene <-> NAD(+) + (2S)-hydroxy-all-trans-beta-carotene + H2O  (cytosol)

46691. MNXR164809_c
   NADH + CO2 + 31-norcycloartanone <-> NAD(+) + (3beta,9beta)-4alpha-demethyl-4alpha-carboxy-9,19-cyclolanost-3-ol  (cytosol)

46692. MNXR164808_c
   6 an oxidized b-type cytochrome + (3beta,9beta)-4alpha-demethyl-4alpha-carboxy-9,19-cyclolanost-3-ol + 4 H2O <-> 6 a reduced b-type cytochrome + 3 O2 + cycloartanol  (cytosol)

46693. MNXR164433_c
   4alpha-carboxy-stigmasta-7,24(24(1))-dien-3beta-ol + 6 an oxidized b-type cytochrome + 4 H2O <-> 6 a reduced b-type cytochrome + (Z)-24-ethylidenelophenol + 3 O2  (cytosol)

46694. MNXR164434_c
   4alpha-carboxy-ergosta-7,24(24(1))-dien-3beta-ol + 6 an oxidized b-type cytochrome + 4 H2O <-> 6 a reduced b-type cytochrome + 24-methylidenelophenol + 3 O2  (cytosol)

46695. MNXR164781_c
   2 an oxidized b-type cytochrome + a very-long-chain (2'R)-2'-hydroxy-phytoceramide + H2O <-> 2 a reduced b-type cytochrome + O2 + a very-long-chain phytoceramide  (cytosol)

46696. MNXR192914_c
   (3beta,9beta)-4alpha-demethyl-4alpha-methylhydroxy-9,19-cyclolanost-3-ol + 2 an oxidized b-type cytochrome + H2O <-> 2 a reduced b-type cytochrome + O2 + cycloartanol  (cytosol)

46697. MNXR192915_c
   (3beta,9beta)-4alpha-demethyl-4alpha-methylhydroxy-9,19-cyclolanost-3-ol + 2 a reduced b-type cytochrome + O2 <-> (3beta,9beta)-4alpha-demethyl-4alpha-formyl-9,19-cyclolanost-3-ol + 2 an oxidized b-type cytochrome + 2 H2O  (cytosol)

46698. MNXR192916_c
   (3beta,9beta)-4alpha-demethyl-4alpha-formyl-9,19-cyclolanost-3-ol + 2 a reduced b-type cytochrome + O2 <-> 2 an oxidized b-type cytochrome + (3beta,9beta)-4alpha-demethyl-4alpha-carboxy-9,19-cyclolanost-3-ol + H2O  (cytosol)

46699. MNXR192917_c
   2 an oxidized b-type cytochrome + 4alpha-hydroxymethyl-5alpha-cholest-7-en-3beta-ol + H2O <-> 2 a reduced b-type cytochrome + O2 + 4alpha-methyl-5alpha-cholest-7-en-3beta-ol  (cytosol)

46700. MNXR192918_c
   4alpha-formyl-5alpha-cholest-7-en-3beta-ol + 2 an oxidized b-type cytochrome + 2 H2O <-> 2 a reduced b-type cytochrome + O2 + 4alpha-hydroxymethyl-5alpha-cholest-7-en-3beta-ol  (cytosol)

46701. MNXR192919_c
   4alpha-formyl-5alpha-cholest-7-en-3beta-ol + 2 a reduced b-type cytochrome + O2 <-> 3beta-Hydroxy-5alpha-cholest-7-ene-4alpha-carboxylate + 2 an oxidized b-type cytochrome + H2O  (cytosol)

46702. MNXR193448_c
   cycloartenol + 2 a reduced b-type cytochrome + O2 <-> 2 an oxidized b-type cytochrome + 4alpha-hydroxymethyl-4beta,14alpha-dimethyl-9beta,19-cyclo-5alpha-cholest-24-en-3beta-ol + H2O  (cytosol)

46703. MNXR193449_c
   2 an oxidized b-type cytochrome + 4alpha-formyl-4beta,14alpha-dimethyl-9beta,19-cyclo-5alpha-cholest-24-en-3beta-ol + 2 H2O <-> 2 a reduced b-type cytochrome + O2 + 4alpha-hydroxymethyl-4beta,14alpha-dimethyl-9beta,19-cyclo-5alpha-cholest-24-en-3beta-ol  (cytosol)

46704. MNXR193450_c
   4alpha-carboxy-4beta,14alpha-dimethyl-9beta,19-cyclo-5alpha-cholest-24-en-3beta-ol + 2 an oxidized b-type cytochrome + H2O <-> 2 a reduced b-type cytochrome + O2 + 4alpha-formyl-4beta,14alpha-dimethyl-9beta,19-cyclo-5alpha-cholest-24-en-3beta-ol  (cytosol)

46705. MNXR193451_c
   4alpha-carboxy-4beta,14alpha-dimethyl-9beta,19-cyclo-5alpha-cholest-24-en-3beta-ol + 6 an oxidized b-type cytochrome + 4 H2O <-> cycloartenol + 6 a reduced b-type cytochrome + 3 O2  (cytosol)

46706. MNXR182242_c
   cycloartenol + 2 NADPH <-> 2 NADP(+) + cycloartanol  (cytosol)

46707. MNXR165826_c
   Mg-13(1)-oxoprotoporphyrin 13-monomethyl ester + O2 + NADPH <-> NADP(+) + 3,8-divinyl protochlorophyllide a + 2 H2O  (cytosol)

46708. MNXR165932_c
   2-oxoaldehyde + NADP(+) + H2O <-> a 2-oxocarboxylate + NADPH  (cytosol)

46709. MNXR165476_c
   CO2 + an aldehyde <-> a 2-oxocarboxylate  (cytosol)

46710. MNXR165633_c
   L-glutamate 5-semialdehyde + an L-alpha-amino acid <-> a 2-oxocarboxylate + L-ornithine  (cytosol)

46711. MNXR165830_c
   a 2-oxocarboxylate + H2O2 <-> a (2S)-2-hydroxycarboxylate + O2  (cytosol)

46712. MNXR166976_c
   NADH + a 2-oxocarboxylate <-> a (2S)-2-hydroxycarboxylate + NAD(+)  (cytosol)

46713. MNXR168220_c
   NADP(+) + a (2S)-2-hydroxycarboxylate <-> a 2-oxocarboxylate + NADPH  (cytosol)

46714. MNXR166202_c
   NADH + a 2-oxocarboxylate <-> 2-oxoaldehyde + NAD(+) + H2O  (cytosol)

46715. MNXR164993_c
   2 H(+) + NADH + (R)-2-hydroxyhexadecanoate <-> (2R)-hydroxyhexadecanal + NAD(+) + H2O  (cytosol)

46716. MNXR189828_c
   (4R)-hydroxysphinganine 1-phosphate <-> phosphoethanolamine + (2R)-hydroxyhexadecanal  (cytosol)

46717. MNXR166908_c
   phosphoethanolamine + 2-hydroxyoctadecanal <-> 4-hydroxyeicosasphinganine 1-phosphate  (cytosol)

46718. MNXR166868_c
   phosphate + (4R)-hydroxyeicosasphinganine <-> 4-hydroxyeicosasphinganine 1-phosphate + H2O  (cytosol)

46719. MNXR166995_c
   phosphoethanolamine + (2E)-13-methyltetradecenal <-> 15-methylhexadecasphing-4-enine 1-phosphate  (cytosol)

46720. MNXR166994_c
   H(+) + ADP + 15-methylhexadecasphing-4-enine 1-phosphate <-> ATP + 15-methylhexadecasphing-4-enine  (cytosol)

46721. MNXR166996_c
   15-methylhexadecasphing-4-enine + phosphate <-> 15-methylhexadecasphing-4-enine 1-phosphate + H2O  (cytosol)

46722. MNXR167001_c
   13-methyltetradecanal + phosphoethanolamine <-> 15-methylhexadecasphinganine 1-phosphate  (cytosol)

46723. MNXR167002_c
   H(+) + ADP + 15-methylhexadecasphinganine 1-phosphate <-> ATP + 15-methylhexadecasphinganine  (cytosol)

46724. MNXR166980_c
   H(+) + NADPH + 3-dehydro-15-methylhexadecasphinganine <-> NADP(+) + 15-methylhexadecasphinganine  (cytosol)

46725. MNXR165986_c
   NADP(+) + a (3R,4R)-3-[(1S)-1-hydroxyalkyl]-4-(hydroxymethyl)oxolan-2-one <-> NADPH + a (3R,4R)-3-alkanoyl-4-(hydroxymethyl)oxolan-2-one  (cytosol)

46726. MNXR166051_c
   NADP(+) + a 16alpha-hydroxysteroid <-> a 16-oxosteroid + NADPH  (cytosol)

46727. MNXR166052_c
   NADH + a 16-oxosteroid <-> a 16alpha-hydroxysteroid + NAD(+)  (cytosol)

46728. MNXR165762_c
   a 16alpha-hydroxysteroid <-> a 16beta-hydroxysteroid  (cytosol)

46729. MNXR165005_c
   2 H(+) + NADH + 2-deoxy-3-dehydro-D-ribonate <-> 2-deoxy-D-ribonic acid + NAD(+)  (cytosol)

46730. MNXR165004_c
   2-deoxy-D-ribonic acid <-> 2-deoxy-ribono-1,5-lactone + H2O  (cytosol)

46731. MNXR165003_c
   2 an oxidized c-type cytochrome + 2-deoxy-beta-D-ribopyranose <-> 2 a reduced c-type cytochrome + 2-deoxy-ribono-1,5-lactone  (cytosol)

46732. MNXR151987_c
   an oxidized c-type cytochrome + e(-) <-> a reduced c-type cytochrome  (cytosol)

46733. MNXR164079_c
   thiosulfate + a [SoxY protein]-S-sulfanyl-L-cysteine + 2 an oxidized c-type cytochrome <-> 2 a reduced c-type cytochrome + an S-(2-sulfodisulfanyl)-L-cysteine residue  (cytosol)

46734. MNXR164080_c
   an S-sulfosulfanyl-L-cysteine residue + 6 a reduced c-type cytochrome <-> 6 an oxidized c-type cytochrome + an S-disulfanyl-L-cysteine residue + 3 H2O  (cytosol)

46735. MNXR173978_c
   trimethylamine + 2 an oxidized c-type cytochrome + H2O <-> 2 Cytochromes-C-Reduced + trimethylamine N-oxide  (cytosol)

46736. MNXR175386_c
   4 an oxidized c-type cytochrome + 2 H2O <-> 4 Cytochromes-C-Reduced + O2  (cytosol)

46737. MNXR175387_c
   2 an oxidized c-type cytochrome + 2 H2O <-> 2 Cytochromes-C-Reduced + H2O2  (cytosol)

46738. MNXR175455_c
   L-galactono-1,4-lactone + 2 an oxidized c-type cytochrome <-> 2 Cytochromes-C-Reduced + L-ascorbate  (cytosol)

46739. MNXR175490_c
   2 an oxidized c-type cytochrome + glycine + H2O <-> 2 Cytochromes-C-Reduced + glyoxylate + NH4(+)  (cytosol)

46740. MNXR175521_c
   an oxidized c-type cytochrome + Fe(2+) <-> Cytochromes-C-Reduced + Fe(3+)  (cytosol)

46741. MNXR175537_c
   2 an oxidized c-type cytochrome + (S)-lactate <-> pyruvate + 2 Cytochromes-C-Reduced  (cytosol)

46742. MNXR170931_c
   staphylopine + NADP(+) + H2O <-> H(+) + (2S)-2-amino-4-{[(1R)-1-carboxy-2-(1H-imidazol-4-yl)ethyl]amino}butanoate + pyruvate + NADPH  (cytosol)

46743. MNXR171377_c
   H(+) + (2S)-2-amino-4-{[(1S)-1-carboxy-2-(1H-imidazol-4-yl)ethyl]amino}butanoate + pyruvate + NADPH <-> yersinopine + NADP(+) + H2O  (cytosol)

46744. MNXR166064_c
   H(+) + vellosimine + NADPH <-> NADP(+) + 10-deoxysarpagine  (cytosol)

46745. MNXR166065_c
   D-sorbitol 6-phosphate + NADP(+) <-> H(+) + aldehydo-D-glucose 6-phosphate + NADPH  (cytosol)

46746. MNXR166145_c
   formate + 2 NADP(+) + a long-chain alkane + H2O <-> a long-chain fatty aldehyde + O2 + 2 NADPH  (cytosol)

46747. MNXR165419_c
   NADH + a long-chain fatty acid <-> a long-chain fatty aldehyde + NAD(+) + H2O  (cytosol)

46748. MNXR166236_c
   a long-chain primary fatty alcohol + O2 <-> a long-chain fatty aldehyde + H2O2  (cytosol)

46749. MNXR170228_c
   a long-chain fatty acyl-[ACP] + NADPH <-> holo-[ACP] + NADP(+) + a long-chain fatty aldehyde  (cytosol)

46750. MNXR168058_c
   acetyl-[ACP] + carboxyacetyl-[acyl-carrier protein] <-> 3-oxobutanoyl-[ACP] + holo-[ACP] + CO2  (cytosol)

46751. MNXR165509_c
   3-oxobutanoyl-[ACP] + CO2 + CoA <-> acetyl-CoA + carboxyacetyl-[acyl-carrier protein]  (cytosol)

46752. MNXR165078_c
   acetoacetyl-CoA + acetoacetate <-> acetyl-CoA + triacetate  (cytosol)

46753. MNXR165188_c
   acetyl-CoA + purpurea glycoside A <-> CoA + lanatoside A  (cytosol)

46754. MNXR165180_c
   Lanatoside C + an oxidized flavin + H2O <-> a reduced flavin + O2 + lanatoside A  (cytosol)

46755. MNXR164495_c
   a reduced flavin + O2 + (S)-1-hydroxy-N-methylcanadine <-> an oxidized flavin + (13S,14R)-1,13-dihydroxy-N-methylcanadine + H2O  (cytosol)

46756. MNXR164529_c
   a reduced flavin + 19E-geissoschizine + O2 <-> an oxidized flavin + 15alpha-stemmadenine intermediate I + 2 H2O  (cytosol)

46757. MNXR164534_c
   vomilenine + 2 a reduced flavin + O2 <-> 2 an oxidized flavin + perakine + 2 H2O  (cytosol)

46758. MNXR164555_c
   fraxetin + a reduced flavin + O2 <-> an oxidized flavin + sideretin (reduced form) + H2O  (cytosol)

46759. MNXR164556_c
   xanthotoxin + a reduced flavin + O2 <-> 5-hydroxyxanthotoxin + an oxidized flavin + H2O  (cytosol)

46760. MNXR178340_c
   5,8-dihydroxypsoralen <-> 5-hydroxyxanthotoxin + a demethylated methyl donor  (cytosol)

46761. MNXR178341_c
   8-methoxyfuranocoumarin <-> 5-hydroxyxanthotoxin  (cytosol)

46762. MNXR177574_c
   4-dimethylsulfonio-2-hydroxybutyrate + a demethylated methyl donor <-> 2-hydroxy-4-(methylthio)butanoic acid + Methylated-methyl-acceptors  (cytosol)

46763. MNXR191769_c
   2-hydroxy-4-(methylthio)butanoic acid + Acceptor <-> 4-methylsulfanyl-2-oxobutanoate + a reduced unknown two electron carrier  (cytosol)

46764. MNXR159590_c
   CO2 + 3 Methylthiopropionate <-> H(+) + 4-methylsulfanyl-2-oxobutanoate  (cytosol)

46765. MNXR166733_c
   4-methylsulfanyl-2-oxobutanoate + an L-alpha-amino acid <-> a 2-oxocarboxylate + L-methionine  (cytosol)

46766. MNXR167078_c
   NADH + a 2-oxocarboxylate <-> a (2R)-2-hydroxycarboxylate + NAD(+)  (cytosol)

46767. MNXR167089_c
   NADP(+) + a (2R)-2-hydroxycarboxylate <-> a 2-oxocarboxylate + NADPH  (cytosol)

46768. MNXR168784_c
   a quinol + NH4(+) + a 2-oxocarboxylate <-> a quinone + a D-alpha-amino acid + H2O  (cytosol)

46769. MNXR166652_c
   a quinol + O2 + methane <-> methanol + a quinone + H2O  (cytosol)

46770. MNXR149356_c
   CO2 + methanol + 16-epivellosimine <-> polyneuridine aldehyde + H2O  (cytosol)

46771. MNXR165881_c
   CO2 + methanol + 16-epivellosimine <-> polyneuridine aldehyde + H2O  (cytosol)

46772. MNXR159719_c
   Methyl salicylate + H2O <-> methanol + salicylate  (cytosol)

46773. MNXR164451_c
   beta-D-galacturonate + 4-deoxy-L-threo-hex-4-enopyranuronate + methanol <-> a methyl-esterified homogalacturonan  (cytosol)

46774. MNXR165327_c
   acibenzolar + methanol <-> acibenzolar-S-methyl + H2O  (cytosol)

46775. MNXR168201_c
   diphthine-[translation elongation factor 2] + methanol <-> diphthine methyl ester-[translation elongation factor 2] + H2O  (cytosol)

46776. MNXR169599_c
   2 [Fe(III)cytochrome cL] + methanol <-> 2 [Fe(II)cytochrome cL] + formaldehyde  (cytosol)

46777. MNXR169598_c
   2 [Fe(III)cytochrome cL] + a primary alcohol <-> 2 [Fe(II)cytochrome cL] + an aldehyde  (cytosol)

46778. MNXR170680_c
   4 [Fe(III)cytochrome cL] + methanol + H2O <-> 4 [Fe(II)cytochrome cL] + formate  (cytosol)

46779. MNXR164526_c
   H(+) + akuammicine + formate <-> intermediate IV  (cytosol)

46780. MNXR164531_c
   intermediate III + H2O <-> intermediate IV  (cytosol)

46781. MNXR164812_c
   4alpha,14alpha-dimethyl-cholesta-8-enol + 3 a reduced flavin + 3 O2 <-> 4alpha-methyl-cholesta-8,14-dienol + formate + 3 an oxidized flavin + 4 H2O  (cytosol)

46782. MNXR192925_c
   4alpha-formyl-14alpha-methyl-cholesta-8-enol + a reduced flavin + O2 <-> 4alpha-methyl-cholesta-8,14-dienol + formate + an oxidized flavin + H2O  (cytosol)

46783. MNXR164817_c
   4alpha, 14alpha-dimethyl ergosta-8,25(27)-dienol + 3 a reduced flavin + 3 O2 <-> formate + 3 an oxidized flavin + 4alpha-methyl ergosta-8,14,25(27)-trienol + 4 H2O  (cytosol)

46784. MNXR166152_c
   2 [Fe(III)-cytochrome b1] + formate <-> 2 [Fe(II)-cytochrome b1] + CO2  (cytosol)

46785. MNXR166349_c
   N-terminal N-formyl-L-methionyl-[peptide] + H2O <-> N-terminal L-methionyl-[peptide] + formate  (cytosol)

46786. MNXR166374_c
   H(+) + N(2)-formyl-N(1)-(5-phospho-beta-D-ribosyl)glycinamide + ADP + phosphate <-> N(1)-(5-phospho-beta-D-ribosyl)glycinamide + ATP + formate  (cytosol)

46787. MNXR188698_c
   H(+) + N(1)-(5-phospho-beta-D-ribosyl)glycinamide + ADP + phosphate <-> 5-phospho-beta-D-ribosylamine + glycine + ATP  (cytosol)

46788. MNXR188137_c
   5-phospho-alpha-D-ribose 1-diphosphate + L-glutamine + H2O <-> diphosphate + 5-phospho-beta-D-ribosylamine + L-glutamate  (cytosol)

46789. MNXR172533_c
   Hydrogenobyrinate c-monoamide + ATP + L-glutamine + H2O <-> ADP + hydrogenobyrinate a,c-diamide + L-glutamate + phosphate  (cytosol)

46790. MNXR165728_c
   5 H(+) + ADP + cob(II)yrinate a,c diamide + phosphate <-> ATP + hydrogenobyrinate a,c-diamide + Co(2+) + H2O  (cytosol)

46791. MNXR172534_c
   Hydrogenobyrinate c-monoamide + ATP + NH4(+) + H2O <-> ADP + hydrogenobyrinate a,c-diamide + phosphate  (cytosol)

46792. MNXR178443_c
   CPLX0-7619 <-> G7137-MONOMER + Co(2+)  (cytosol)

46793. MNXR178442_c
   CPLX0-7618 <-> G7137-MONOMER + Ni(2+)  (cytosol)

46794. MNXR164171_c
   pyridin-1-ium-3-thioamide-5-thiocarboxylate mononucleotide Ni pincer complex <-> Ni(2+) + pyridinium-3,5-bisthiocarboxylate mononucleotide  (cytosol)

46795. MNXR170363_c
   Ni(II)-pyridinium-3,5-bisthiocarboxylate mononucleotide <-> Ni(2+) + pyridinium-3,5-bisthiocarboxylate mononucleotide  (cytosol)

46796. MNXR178419_c
   EG11519-MONOMER + Ni(2+) <-> MONOMER0-1781  (cytosol)

46797. MNXR178516_c
   CPLX0-8069 <-> G7594-MONOMER + Ni(2+)  (cytosol)

46798. MNXR163629_c
   [Protein]-dehydroalanine + pyridinium-3,5-bisthiocarboxylate mononucleotide <-> [Protein]-S-[1-(5-O-phosphono-beta-D-ribofuranosyl)-5-(sulfanylcarbonyl)pyridin-1-ium-3-carbonyl]-L-cysteine  (cytosol)

46799. MNXR164170_c
   a [LarE]-L-cysteine + ATP + pyridinium-3-carboxylate-5-thiocarboxylate mononucleotide <-> diphosphate + dehydroalanine residue + AMP + pyridinium-3,5-bisthiocarboxylate mononucleotide  (cytosol)

46800. MNXR164168_c
   a [LarE]-L-cysteine + ATP + pyridinium-3,5-dicarboxylate mononucleotide <-> diphosphate + dehydroalanine residue + AMP + pyridinium-3-carboxylate-5-thiocarboxylate mononucleotide  (cytosol)

46801. MNXR184890_c
   diphosphate + dehydroalanine residue + AMP + pyridinium-3-carboxylate-5-thiocarboxylate mononucleotide <-> ATP + an [L-cysteine desulfurase] + pyridinium-3,5-dicarboxylate mononucleotide  (cytosol)

46802. MNXR183674_c
   S-NEDD8-yl-NEDD8-E1-L-cysteine + diphosphate + AMP <-> ATP + an [L-cysteine desulfurase] + N-Alkylglycine  (cytosol)

46803. MNXR183714_c
   (3E)-phycoerythrobilin + an [L-cysteine desulfurase] <-> Alpha-R-phycocyanin-V-PUB  (cytosol)

46804. MNXR183929_c
   TusA-L-cysteine-S-thiosulfonates + Acceptor + 3 H2O <-> a reduced unknown two electron carrier + an [L-cysteine desulfurase] + 2 sulfite  (cytosol)

46805. MNXR173937_c
   (6Z,9Z,12Z)-octadecatrienoyl-CoA + Acceptor + 2 H2O <-> a reduced unknown two electron carrier + O2 + (9Z,12Z)-octadecadienoyl-CoA  (cytosol)

46806. MNXR173938_c
   (4R)-hydroxysphinganine + a reduced unknown two electron carrier + O2 <-> (4R)-hydroxysphing-(8E)-enine + Acceptor + 2 H2O  (cytosol)

46807. MNXR194481_c
   tetracosanoyl-CoA + (4R)-hydroxysphing-(8E)-enine <-> H(+) + N-tetracosanoyl-(4R)-hydroxysphing-(8E)-enine + CoA  (cytosol)

46808. MNXR172768_c
   Reduced acceptor + (8Z,11Z,14Z)-eicosatrienoate + 2 O2 <-> Unknown + Acceptor + H2O  (cytosol)

46809. MNXR172329_c
   NADH + 3-Buten-2-one <-> Unknown + NAD(+)  (cytosol)

46810. MNXR172551_c
   Unknown + NADP(+) + H2O <-> all-trans-retinoate + O2 + NADPH  (cytosol)

46811. MNXR170778_c
   retinal + O2 + H2O <-> H(+) + all-trans-retinoate + H2O2  (cytosol)

46812. MNXR172086_c
   retinal + O2 + NADPH <-> all-trans-retinoate + NADP(+) + H2O  (cytosol)

46813. MNXR172550_c
   2 H(+) + all-trans-retinoate + O2 + NADPH <-> NADP(+) + 3-Hydroxyretinoic acid + H2O  (cytosol)

46814. MNXR166175_c
   H(+) + (10Z,15Z)-12-oxophytodienoate + NADPH <-> NADP(+) + OPC-8  (cytosol)

46815. MNXR166199_c
   diphosphate + squalene + NADP(+) <-> H(+) + presqualene diphosphate + NADPH  (cytosol)

46816. MNXR146157_c
   2 (2E,6E)-farnesyl diphosphate <-> diphosphate + presqualene diphosphate  (cytosol)

46817. MNXR166198_c
   H(+) + NADH + presqualene diphosphate <-> diphosphate + squalene + NAD(+)  (cytosol)

46818. MNXR166760_c
   H(+) + NADH + 2 (2E,6E)-farnesyl diphosphate <-> 2 diphosphate + squalene + NAD(+)  (cytosol)

46819. MNXR179593_c
   squalene + O2 + NADPH <-> NADP(+) + (S)-2,3-epoxysqualene  (cytosol)

46820. MNXR166209_c
   NADP(+) + a 2,3-saturated acyl-CoA <-> NADPH + a 2,3-dehydroacyl-CoA  (cytosol)

46821. MNXR166219_c
   a (2E)-enoyl-[ACP] + NADPH <-> a 2,3-saturated acyl-[ACP] + NADP(+)  (cytosol)

46822. MNXR165397_c
   NADH + a (2E)-enoyl-[ACP] <-> a 2,3-saturated acyl-[ACP] + NAD(+)  (cytosol)

46823. MNXR165020_c
   NADH + an oxidized <-> a reduced + NAD(+)  (cytosol)

46824. MNXR165021_c
   a [2-Cys peroxiredoxin] with a disulfide bond + a reduced <-> a [2-Cys peroxiredoxin] with reduced L-cysteine residues + an oxidized  (cytosol)

46825. MNXR165017_c
   a [2-Cys peroxiredoxin] with a disulfide bond + a glutaredoxin dithiol <-> a [2-Cys peroxiredoxin] with reduced L-cysteine residues + an oxidized glutaredoxin  (cytosol)

46826. MNXR165016_c
   a hydroperoxy-fatty-acyl-[lipid] + a glutaredoxin dithiol <-> an alcohol + an oxidized glutaredoxin + H2O  (cytosol)

46827. MNXR147002_c
   a phosphate monoester + H2O <-> an alcohol + phosphate  (cytosol)

46828. MNXR148595_c
   an alcohol + an alpha amino acid <-> an alpha amino acid ester + H2O  (cytosol)

46829. MNXR151166_c
   a carboxylic ester + H2O <-> an alcohol + a carboxylate  (cytosol)

46830. MNXR165019_c
   (R)-N(6)-dihydrolipoyl-L-lysine residue + a hydroperoxy-fatty-acyl-[lipid] <-> an alcohol + a [lipoyl-carrier protein]-N6-[(R)-lipoyl]-L-lysine + H2O  (cytosol)

46831. MNXR165023_c
   a [1-Cys-peroxiredoxin]-L-cysteine + a hydroperoxy-fatty-acyl-[lipid] <-> S-hydroxy-L-cysteine residue + an alcohol  (cytosol)

46832. MNXR173987_c
   ATP + Protein-Dithiols + S-hydroxy-S-oxo-L-cysteine residue <-> ADP + Protein-Disulfides + S-hydroxy-L-cysteine residue + phosphate  (cytosol)

46833. MNXR175663_c
   2 glutathione + Protein-Disulfides <-> Protein-Dithiols + glutathione disulfide  (cytosol)

46834. MNXR183894_c
   2 glutathione + Protein-Disulfides <-> Protein-Dithiols  (cytosol)

46835. MNXR184307_c
   Protein-Disulfides + Red-Glutaredoxins <-> Protein-Dithiols + Ox-Glutaredoxins  (cytosol)

46836. MNXR175485_c
   Ox-Glutaredoxins + 2 e(-) <-> Red-Glutaredoxins  (cytosol)

46837. MNXR175662_c
   2 glutathione + Ox-Glutaredoxins <-> glutathione disulfide + Red-Glutaredoxins  (cytosol)

46838. MNXR172027_c
   (15S)-15-hydroperoxy-prostaglandin E2 + 2 glutathione <-> prostaglandin E2 + glutathione disulfide + H2O  (cytosol)

46839. MNXR169185_c
   H(+) + prostaglandin E2 + glycerol <-> prostaglandin E2 1-glyceryl ester + H2O  (cytosol)

46840. MNXR170120_c
   H(+) + sn-glycerol 3-phosphocholine + prostaglandin E2 <-> 2-(prostaglandin E2)-sn-glycero-3-phosphocholine + H2O  (cytosol)

46841. MNXR170238_c
   2-(prostaglandin E2)-sn-glycero-3-phosphocholine <-> 2-(prostaglandin H2)-sn-glycero-3-phosphocholine  (cytosol)

46842. MNXR170123_c
   H(+) + prostaglandin E2 + sn-glycero-3-phosphoethanolamine <-> 2-(prostaglandin E2)-sn-glycero-3-phosphoethanolamine + H2O  (cytosol)

46843. MNXR170239_c
   2-(prostaglandin E2)-sn-glycero-3-phosphoethanolamine <-> 2-(prostaglandin H2)-sn-glycero-3-phosphoethanolamine  (cytosol)

46844. MNXR172735_c
   Prostaglandin E2 receptor + prostaglandin E2 <-> Receptor-ligand complex  (cytosol)

46845. MNXR132441_c
   Receptor-ligand complex <-> Progesterone-receptor + Nuclear matrix  (cytosol)

46846. MNXR132442_c
   Chromatin + Progesterone-receptor <-> Receptor-ligand complex  (cytosol)

46847. MNXR132461_c
   Chromatin + Progesterone-receptor + Receptor Binding Factor 1 <-> Receptor-ligand complex  (cytosol)

46848. MNXR132463_c
   Chromatin + Estradiol-receptor <-> Receptor-ligand complex  (cytosol)

46849. MNXR132464_c
   Chromatin + Estradiol-receptor-H1285 complex <-> Receptor-ligand complex  (cytosol)

46850. MNXR132469_c
   Receptor-ligand complex <-> Vasotocin VT1 receptor + argipressin  (cytosol)

46851. MNXR132470_c
   Receptor-ligand complex <-> Vasotocin VT1 receptor + Vasopressin  (cytosol)

46852. MNXR132471_c
   Receptor-ligand complex <-> Vasotocin VT1 receptor + oxytocin  (cytosol)

46853. MNXR132472_c
   Receptor-ligand complex <-> Vasotocin VT1 receptor + Mesotocin  (cytosol)

46854. MNXR132473_c
   Receptor-ligand complex <-> Vasotocin VT1 receptor + Isotocin  (cytosol)

46855. MNXR132477_c
   naloxone + Receptor <-> Receptor-ligand complex  (cytosol)

46856. MNXR132509_c
   Receptor-ligand complex <-> Receptor + Ceruloplasmin  (cytosol)

46857. MNXR132455_c
   Receptor + Neuropeptide Y <-> Receptor-neuropeptide Y complex  (cytosol)

46858. MNXR132456_c
   Receptor + PACAP27 <-> Receptor-PACAP27 complex  (cytosol)

46859. MNXR172376_c
   Somatostatin-14-receptor complex <-> Somatostatin-14 + Receptor  (cytosol)

46860. MNXR172581_c
   Growth hormone + Growth hormone binding protein <-> Receptor-ligand complex  (cytosol)

46861. MNXR172734_c
   Prostacyclin receptor + iloprost <-> Receptor-ligand complex  (cytosol)

46862. MNXR195278_c
   Spike glycoprotein + DPP4 <-> Receptor-ligand complex  (cytosol)

46863. MNXR179760_c
   NADP(+) + Prostaglandin F2alpha <-> prostaglandin E2 + NADPH  (cytosol)

46864. MNXR190770_c
   prostaglandin F2alpha + NADP(+) <-> H(+) + prostaglandin E2 + NADPH  (cytosol)

46865. MNXR173915_c
   2 glutathione + A-LIPID-HYDROPEROXIDE <-> glutathione disulfide + lipids + 2 H2O  (cytosol)

46866. MNXR179342_c
   2 glutathione + H2O2 <-> glutathione disulfide  (cytosol)

46867. MNXR179549_c
   arsenate + 2 glutathione <-> glutathione disulfide + arsenite  (cytosol)

46868. MNXR180493_c
   4 glutathione + O2 <-> 2 glutathione disulfide + 2 H2O  (cytosol)

46869. MNXR187670_c
   hydroquinone + glutathione disulfide + chloride <-> 2 glutathione  (cytosol)

46870. MNXR166229_c
   S-acylglutathione + H2O <-> glutathione + a carboxylate  (cytosol)

46871. MNXR169557_c
   prostaglandin A2-S-(S)-glutathione <-> glutathione + prostaglandin A2  (cytosol)

46872. MNXR169559_c
   prostaglandin J2-S-(S)-glutathione <-> glutathione + prostaglandin J2  (cytosol)

46873. MNXR170849_c
   S-methyl-1-thio-D-xylulose 5-phosphate + glutathione <-> 1-deoxy-D-xylulose 5-phosphate + S-(methylsulfanyl)glutathione  (cytosol)

46874. MNXR191784_c
   D-ribulose 5-phosphate <-> 1-deoxy-D-xylulose 5-phosphate  (cytosol)

46875. MNXR191785_c
   H(+) + NADH + D-ribulose 5-phosphate <-> 1-deoxy-D-xylulose 5-phosphate + NAD(+) + H2O  (cytosol)

46876. MNXR192816_c
   Reduced acceptor + S-methyl-1-thio-D-xylulose 5-phosphate <-> 1-deoxy-D-xylulose 5-phosphate + methanethiol + Acceptor  (cytosol)

46877. MNXR186127_c
   hydrogen sulfide <-> methanethiol + a [Co(I) methanethiol-specific corrinoid protein]  (cytosol)

46878. MNXR191513_c
   hydroxyl + 4-methylsulfanyl-2-oxobutanoate <-> 2 CO2 + methanethiol + ethene  (cytosol)

46879. MNXR191514_c
   Hydrogen oxide + 4-methylsulfanyl-2-oxobutanoate <-> 2 CO2 + methanethiol + ethene  (cytosol)

46880. MNXR193046_c
   glutathione + S-(methylsulfanyl)glutathione <-> methanethiol + glutathione disulfide  (cytosol)

46881. MNXR193838_c
   tyriverdin + a reduced unknown two electron carrier <-> 6,6'-Dibromoindigotin + 2 methanethiol + Acceptor  (cytosol)

46882. MNXR172769_c
   Reduced acceptor + (5Z,8Z,11Z,14Z,17Z)-eicosapentaenoate + 2 O2 <-> Unknown + Acceptor + H2O  (cytosol)

46883. MNXR172609_c
   NADH + Unknown <-> erythritol + NAD(+)  (cytosol)

46884. MNXR172785_c
   H(+) + L-erythrose + NADPH <-> NADP(+) + erythritol  (cytosol)

46885. MNXR166272_c
   2 H(+) + precorrin-6A + NADPH <-> NADP(+) + precorrin-6B  (cytosol)

46886. MNXR166286_c
   a uridine in tRNA + NADPH <-> a 5,6-dihydrouridine in tRNA + NADP(+)  (cytosol)

46887. MNXR170285_c
   NADH + a uridine in tRNA <-> a 5,6-dihydrouridine in tRNA + NAD(+)  (cytosol)

46888. MNXR165049_c
   2 H(+) + NADH + 6-chloro-3-hydroxypyridine-2,5-dione <-> 6-chloropyridine-2,3,5-triol + NAD(+)  (cytosol)

46889. MNXR165050_c
   FADH2 + O2 + 6-chloropyridine-2,3,5-triol <-> 3 H(+) + FAD + 3,6-dihydroxypyridine-2,5-dione + chloride + H2O  (cytosol)

46890. MNXR140564_c
   3,6-dihydroxypyridine-2,5-dione + H2O <-> 5-amino-2,4,5-trioxopentanoate  (cytosol)

46891. MNXR184158_c
   FADH2 + 3,5,6-trichloropyridin-2-ol + O2 + H2O <-> 5 H(+) + FAD + 3,6-dihydroxypyridine-2,5-dione + 3 chloride  (cytosol)

46892. MNXR188000_c
   H(+) + 3,6-dihydroxypyridine-2,5-dione + chloride <-> 3-chloro-6-hydroxypyridine-2,5-dione + H2O  (cytosol)

46893. MNXR183617_c
   3,6-dichloropyridine-2,5-dione + H2O <-> 2 H(+) + chloride + 3-chloro-6-hydroxypyridine-2,5-dione  (cytosol)

46894. MNXR149209_c
   (2E,4E)-2,5-dichloromuconate <-> trans-2-chloro-4-carboxymethylenebut-2-en-1,4-olide + chloride  (cytosol)

46895. MNXR108974_c
   cis-2-chloro-4-carboxymethylenebut-2-en-1,4-olide <-> trans-2-chloro-4-carboxymethylenebut-2-en-1,4-olide  (cytosol)

46896. MNXR149211_c
   (2E,4E)-2,4-dichloromuconate <-> trans-2-chloro-4-carboxymethylenebut-2-en-1,4-olide + chloride  (cytosol)

46897. MNXR149235_c
   H(+) + trans-2-chloro-4-carboxymethylenebut-2-en-1,4-olide + H2O <-> 2-Chloromaleylacetate  (cytosol)

46898. MNXR149234_c
   H(+) + cis-2-chloro-4-carboxymethylenebut-2-en-1,4-olide + H2O <-> 2-Chloromaleylacetate  (cytosol)

46899. MNXR180012_c
   2-Chloromaleylacetate + ADP <-> trans-2-chloro-4-carboxymethylenebut-2-en-1,4-olide + H2O  (cytosol)

46900. MNXR149210_c
   (2E,4E)-2,5-dichloromuconate <-> cis-2-chloro-4-carboxymethylenebut-2-en-1,4-olide + chloride  (cytosol)

46901. MNXR149212_c
   (2E,4E)-2,4-dichloromuconate <-> cis-2-chloro-4-carboxymethylenebut-2-en-1,4-olide + chloride  (cytosol)

46902. MNXR186579_c
   H(+) + cis-2-chloro-4-carboxymethylenebut-2-en-1,4-olide + chloride <-> 2-chloro-2-(4-chloro-5-oxo-2H-furan-2-yl)acetate  (cytosol)

46903. MNXR187538_c
   H(+) + (2E,4E)-2,5-dichloromuconate <-> 2-chloro-2-(4-chloro-5-oxo-2H-furan-2-yl)acetate  (cytosol)

46904. MNXR150512_c
   H(+) + chloride + 3-Chloro-2-methyldienelactone <-> 3,5-Dichloro-2-methylmuconolactone  (cytosol)

46905. MNXR112652_c
   3,5-Dichloro-2-methylmuconate <-> 3,5-Dichloro-2-methylmuconolactone  (cytosol)

46906. MNXR150513_c
   2 H(+) + chloride + 3-chloro-2-methyl-dienelactone <-> 3,5-Dichloro-2-methylmuconolactone  (cytosol)

46907. MNXR163601_c
   FADH2 + O2 + chloride + Pyrrole-2-carbonyl-[pcp] <-> FAD + 5-Chloro-1H-pyrrole-2-carbonyl-[peptidyl-carrier protein] + 2 H2O  (cytosol)

46908. MNXR163602_c
   FADH2 + O2 + chloride + 5-Chloro-1H-pyrrole-2-carbonyl-[peptidyl-carrier protein] <-> FAD + 4,5-Dichloro-1H-pyrrole-2-carbonyl-[peptidyl-carrier protein] + 2 H2O  (cytosol)

46909. MNXR163603_c
   2 FADH2 + 2 O2 + 2 chloride + Pyrrole-2-carbonyl-[pcp] <-> 2 FAD + 4,5-Dichloro-1H-pyrrole-2-carbonyl-[peptidyl-carrier protein] + 4 H2O  (cytosol)

46910. MNXR164195_c
   a 1H-pyrrole-2-carbonyl-[PltL prolyl-carrier protein] + FADH2 + O2 + chloride <-> FAD + O-[S-(5-chloropyrrole-2-carbonyl)pantetheine-4'-phosphoryl]serine residue + 2 H2O  (cytosol)

46911. MNXR164516_c
   3 H(+) + (2Z,4E)-2-hydroxyhexa-2,4-dienedioate + chloride <-> 3-chlorocatechol + O2 + H2O  (cytosol)

46912. MNXR175766_c
   H(+) + 5-chlorocarbonyl-2-hydroxy-penta-2,4-dienate <-> 3-chlorocatechol + O2  (cytosol)

46913. MNXR164723_c
   FADH2 + O2 + chloride + naphthomycin E <-> FAD + naphthomycin A + 2 H2O  (cytosol)

46914. MNXR165048_c
   FADH2 + O2 + 3,6-dichloropyridine-2,5-diol <-> 2 H(+) + FAD + 6-chloro-3-hydroxypyridine-2,5-dione + chloride + H2O  (cytosol)

46915. MNXR192738_c
   H(+) + FADH2 + O2 + 3,6-dichloropyridine-2,5-diol <-> FAD + 6-chloro-3-hydroxypyridine-2,5-dione + chloride + H2O  (cytosol)

46916. MNXR165051_c
   FADH2 + 3,5,6-trichloropyridin-2-ol + O2 <-> 2 H(+) + FAD + 3,6-dichloropyridine-2,5-dione + chloride + H2O  (cytosol)

46917. MNXR165047_c
   FADH2 + 3,6-dichloropyridine-2,5-dione <-> 2 H(+) + FAD + 3,6-dichloropyridine-2,5-diol  (cytosol)

46918. MNXR192737_c
   H(+) + FADH2 + 3,5,6-trichloropyridin-2-ol + O2 <-> FAD + 3,6-dichloropyridine-2,5-dione + chloride + H2O  (cytosol)

46919. MNXR170705_c
   (1H-pyrrole-2-carbonyl)-[peptidyl-carrier protein] + 2 FADH2 + 2 O2 + 2 chloride <-> (4,5-dichloro-1H-pyrrole-2-carbonyl)-[peptidyl-carrier protein] + 2 FAD + 4 H2O  (cytosol)

46920. MNXR170707_c
   (5-chloro-1H-pyrrole-2-carbonyl)-[peptidyl-carrier protein] + FADH2 + O2 + chloride <-> (4,5-dichloro-1H-pyrrole-2-carbonyl)-[peptidyl-carrier protein] + FAD + 2 H2O  (cytosol)

46921. MNXR170706_c
   (1H-pyrrole-2-carbonyl)-[peptidyl-carrier protein] + FADH2 + O2 + chloride <-> (5-chloro-1H-pyrrole-2-carbonyl)-[peptidyl-carrier protein] + FAD + 2 H2O  (cytosol)

46922. MNXR171399_c
   H(+) + chloride + L-propargylglycine <-> L-2-amino-4-chloropent-4-enoate  (cytosol)

46923. MNXR171795_c
   2 FADH2 + (+)-malbrancheamide <-> 4 H(+) + 2 FAD + 2 chloride + (+)-premalbrancheamide  (cytosol)

46924. MNXR171798_c
   FADH2 + (+)-malbrancheamide B <-> 2 H(+) + FAD + chloride + (+)-premalbrancheamide  (cytosol)

46925. MNXR171799_c
   FADH2 + (+)-isomalbrancheamide B <-> 2 H(+) + FAD + chloride + (+)-premalbrancheamide  (cytosol)

46926. MNXR171800_c
   FADH2 + (+)-malbrancheamide <-> 2 H(+) + FAD + chloride + (+)-malbrancheamide B  (cytosol)

46927. MNXR171801_c
   FADH2 + (+)-malbrancheamide <-> 2 H(+) + FAD + chloride + (+)-isomalbrancheamide B  (cytosol)

46928. MNXR171929_c
   FADH2 + O2 + chloride + ilicicolin B <-> H(+) + FAD + ilicicolin A + 2 H2O  (cytosol)

46929. MNXR171931_c
   H(+) + O2 + NADPH + ilicicolin A <-> NADP(+) + ilicicolin A epoxide + H2O  (cytosol)

46930. MNXR166319_c
   2 oxidized [cytochrome P450] + NADPH <-> 2 reduced [cytochrome P450] + NADP(+)  (cytosol)

46931. MNXR170919_c
   NADH + 2 oxidized [cytochrome P450] <-> 2 reduced [cytochrome P450] + NAD(+)  (cytosol)

46932. MNXR165126_c
   NADH + O2 + 6-Hydroxypicolinic acid <-> NAD(+) + 3,6-dihydroxypicolinate + H2O  (cytosol)

46933. MNXR165125_c
   CO2 + 2,5-dihydroxypyridine <-> H(+) + 3,6-dihydroxypicolinate  (cytosol)

46934. MNXR165132_c
   H(+) + NADH + 4-O-methyl-D-myo-inosose <-> 1D-4-O-methyl-myo-inositol + NAD(+)  (cytosol)

46935. MNXR176312_c
   1D-4-O-methyl-myo-inositol <-> 5D-5-O-methyl-chiro-inositol  (cytosol)

46936. MNXR165133_c
   2 H(+) + NADH + O2 + 5-hydroxypicolinate <-> CO2 + NAD(+) + 2,5-dihydroxypyridine + H2O  (cytosol)

46937. MNXR173715_c
   succinate semialdehyde + 2,5-dihydroxypyridine <-> 4-(6-hydroxypyridin-3-yl)-4-oxobutanoate + H2O  (cytosol)

46938. MNXR176586_c
   NADH + O2 + 4-(6-hydroxypyridin-3-yl)-4-oxobutanoate <-> succinate semialdehyde + NAD(+) + 2,5-dihydroxypyridine + H2O  (cytosol)

46939. MNXR171124_c
   trimethylamine + succinate semialdehyde + NAD(+) + H2O <-> H(+) + NADH + O2 + 4-(trimethylamino)butanoate  (cytosol)

46940. MNXR170610_c
   diphosphate + AMP + gamma-butyrobetainyl-CoA <-> ATP + CoA + 4-(trimethylamino)butanoate  (cytosol)

46941. MNXR179762_c
   NADH + 4-(trimethylamino)butanoate <-> 4-Trimethylammoniobutanal + NAD(+) + H2O  (cytosol)

46942. MNXR165289_c
   H(+) + NADH + solanid-4-en-3-one <-> NAD(+) + solanid-3-one  (cytosol)

46943. MNXR165290_c
   H(+) + NADH + solanid-3-one <-> NAD(+) + demissidine  (cytosol)

46944. MNXR165471_c
   NADH + an N-acyl-D-mannosaminolactone <-> an N-acyl-D-mannosamine + NAD(+)  (cytosol)

46945. MNXR165994_c
   an N-acyl-D-mannosamine <-> an N-acyl-D-glucosamine  (cytosol)

46946. MNXR165609_c
   H(+) + NADH + 4-oxo-L-proline <-> 4-hydroxy-L-proline + NAD(+)  (cytosol)

46947. MNXR165630_c
   [transferrin[Fe(II)2]] + NAD(+) <-> NADH + [transferrin[Fe(III)2]]  (cytosol)

46948. MNXR165699_c
   NADH + (R)-N(6)-lipoyl-L-lysyl-[protein] <-> (R)-N(6)-dihydrolipoyl-L-lysyl-[protein] + NAD(+)  (cytosol)

46949. MNXR165845_c
   (R)-N(6)-dihydrolipoyl-L-lysyl-[protein] + acetyl-CoA <-> (R)-N(6)-(S(8)-acetyldihydrolipoyl)-L-lysyl-[protein] + CoA  (cytosol)

46950. MNXR165982_c
   (R)-N(6)-dihydrolipoyl-L-lysyl-[protein] + 2-methylpropanoyl-CoA <-> (R)-N(6)-(S(8)-2-methylpropanoyldihydrolipoyl)-L-lysyl-[protein] + CoA  (cytosol)

46951. MNXR165702_c
   NADH + 2 a Fe(III)-siderophore <-> 2 a Fe(II)-siderophore + NAD(+)  (cytosol)

46952. MNXR166563_c
   2 a Fe(III)-siderophore + NADPH <-> 2 a Fe(II)-siderophore + NADP(+)  (cytosol)

46953. MNXR166367_c
   L-methionyl(44)-[F-actin] + O2 + NADPH <-> L-methionyl(44)-(R)-S-oxide-[F-actin] + NADP(+) + H2O  (cytosol)

46954. MNXR166370_c
   H(+) + pheophorbide a + O2 + NADPH <-> NADP(+) + red chlorophyll catabolite  (cytosol)

46955. MNXR166458_c
   H(+) + O2 + NADPH + (4R)-limonene <-> NADP(+) + limonene 1,2-epoxide + H2O  (cytosol)

46956. MNXR166467_c
   3 H(+) + geranylgeranyl diphosphate + 3 NADPH <-> 3 NADP(+) + phytyl diphosphate  (cytosol)

46957. MNXR166765_c
   H(+) + NADPH + (+)-thujan-3-one <-> NADP(+) + (+)-thujan-3-ol  (cytosol)

46958. MNXR166845_c
   2 H(+) + 3 O2 + 3 NADPH + Mg-protoporphyrin IX 13-monomethyl ester <-> 3 NADP(+) + 3,8-divinyl protochlorophyllide a + 5 H2O  (cytosol)

46959. MNXR166900_c
   H(+) + N-tetracosanoylsphinganine + O2 + NADPH <-> NADP(+) + N-(2-hydroxytetracosanoyl)-sphinganine + H2O  (cytosol)

46960. MNXR166903_c
   H(+) + N-(2-hydroxytetracosanoyl)-(4R)-hydroxysphinganine + O2 + NADPH <-> N-(2,3-dihydroxytetracosanoyl)-(4R)-hydroxysphinganine + NADP(+) + H2O  (cytosol)

46961. MNXR166917_c
   a 3-oxo-fatty acyl-CoA + NADPH <-> NADP(+) + a 3-hydroxy-fatty acyl-CoA  (cytosol)

46962. MNXR166918_c
   a (2E)-enoyl-CoA + NADPH <-> NADP(+) + a 2,3-saturated acyl-CoA  (cytosol)

46963. MNXR166943_c
   H(+) + ergosta-5,7-dien-3betabeta-ol + O2 + NADPH <-> NADP(+) + ergosterol + 2 H2O  (cytosol)

46964. MNXR166977_c
   diphosphate + NADP(+) + C30 botryococcene <-> H(+) + presqualene diphosphate + NADPH  (cytosol)

46965. MNXR166717_c
   diphosphate + 15-cis-4,4'-diapophytoene <-> presqualene diphosphate  (cytosol)

46966. MNXR169126_c
   diphosphate + hydroxysqualene <-> presqualene diphosphate + H2O  (cytosol)

46967. MNXR167011_c
   H(+) + dihydrocurcumin + NADPH <-> NADP(+) + tetrahydrocurcumin  (cytosol)

46968. MNXR167012_c
   2 H(+) + curcumin + 2 NADPH <-> 2 NADP(+) + tetrahydrocurcumin  (cytosol)

46969. MNXR167013_c
   H(+) + curcumin + NADPH <-> NADP(+) + dihydrocurcumin  (cytosol)

46970. MNXR167015_c
   NADP(+) + N-acyl-4-hydroxy-15-methylhexadecasphinganine + H2O <-> O2 + NADPH + N-acyl-15-methylhexadecasphinganine  (cytosol)

46971. MNXR166981_c
   CoA + N-acyl-15-methylhexadecasphinganine <-> a fatty acyl-CoA + 15-methylhexadecasphinganine  (cytosol)

46972. MNXR166999_c
   an N-acylsphinganine + CoA <-> a fatty acyl-CoA + sphinganine  (cytosol)

46973. MNXR167080_c
   (4R)-hydroxysphinganine + a fatty acyl-CoA <-> an N-acyl-(4R)-4-hydroxysphinganine + CoA  (cytosol)

46974. MNXR168120_c
   an N-acyl-(4R)-4-hydroxysphinganine + a 1,2-diacyl-sn-glycero-3-phosphoethanolamine <-> a 1,2-diacyl-sn-glycerol + an N-acyl-(4R)-4-hydroxysphinganine-1-phosphoethanolamine  (cytosol)

46975. MNXR167719_c
   a 1,2-diacyl-sn-glycerol + glycerol <-> 2 a 1-acyl-sn-glycerol  (cytosol)

46976. MNXR167475_c
   1,3-diacyl-sn-glycerol + H2O <-> a fatty acid + a 1-acyl-sn-glycerol  (cytosol)

46977. MNXR167472_c
   a 2,3-diacyl-sn-glycerol + H2O <-> a fatty acid + a 2-acylglycerol  (cytosol)

46978. MNXR167547_c
   diphosphate + AMP + a fatty acyl-CoA <-> ATP + CoA + a fatty acid  (cytosol)

46979. MNXR167743_c
   an N-acylethanolamine + H2O <-> ethanolamine + a fatty acid  (cytosol)

46980. MNXR162214_c
   1-9,12-octadecadienoyl-2-5,8,11,14-eicosatetraenoyl-sn-glycerol-3-phosphate + ethanolamine <-> Phosphatidylethanolamine(18:2(9Z,12Z)/20:4(5Z,8Z,11Z,14Z)) + H2O  (cytosol)

46981. MNXR162215_c
   1-9,12-octadecadienoyl-2-4,7,10,13,16,19-docosahexaenoyl-sn-glycerol-3-phosphate + ethanolamine <-> Phosphatidylethanolamine(18:2(9Z,12Z)/22:6(4Z,7Z,10Z,13Z,16Z,19Z)) + H2O  (cytosol)